Pantothenate and CoA biosynthesis in an organism that the file does not name
Subsystem of Published model iOG654, a genome-scale metabolic model of an organism that the file does not name. It holds 7 reactions.
The model file names no subsystems; reactions are grouped by the subsystem or pathway that their identifiers have in BiGG, VMH, KEGG or MetaCyc, so a group may be only a fragment of its pathway.

1. ATP:pantothenate 4'-phosphotransferase (R03018)
   ATP + Pantothenate → ADP + H+ + D-4'-Phosphopantothenate  (intracellular)

2. (R)-4'-Phosphopantothenate:L-cysteine ligase (R04230)
   ATP + L-Cysteine + D-4'-Phosphopantothenate → ADP + Orthophosphate + H+ + (R)-4'-Phosphopantothenoyl-L-cysteine  (intracellular)

3. N-[(R)-4'-Phosphopantothenoyl]-L-cysteine carboxy-lyase (R03269)
   H+ + (R)-4'-Phosphopantothenoyl-L-cysteine → CO2 + Pantetheine 4'-phosphate  (intracellular)

4. ATP:pantetheine-4'-phosphate adenylyltransferase (R03035)
   ATP + Pantetheine 4'-phosphate → Pyrophosphate + Dephospho-CoA  (intracellular)

5. ATP:dephospho-CoA 3'-phosphotransferase (R00130)
   ATP + Dephospho-CoA → ADP + CoA + H+  (intracellular)

6. 5,10-Methylenetetrahydrofolate:3-methyl-2-oxobutanoate (R01226)
   H2O + 3-Methyl-2-oxobutanoic acid + 5,10-Methylenetetrahydrofolate → Tetrahydrofolate + 2-Dehydropantoate  (intracellular)

7. (R)-Pantoate:NADP+ 2-oxidoreductase (R02472)
   NADP+ + (R)-Pantoate ⇌ NADPH + H+ + 2-Dehydropantoate  (intracellular)